# Cardiolipin Biosynthesis CL(11:0/15:0/16:0/i-18:0) (PW260544)

Organism: Mus musculus
Category: Metabolic
Propagated by homology from PW186044

## Description
Cardiolipin (CL) is an important component of the inner mitochondrial membrane where it constitutes about 20% of the total lipid composition. It is essential for the optimal function of numerous enzymes that are involved in mitochondrial energy metabolism (Wikipedia). Cardiolipin biosynthesis occurs mainly in the mitochondria, but there also exists an alternative synthesis route for CDP-diacylglycerol that takes place in the endoplasmic reticulum. This second route may supplement this pathway. All membrane-localized enzymes are coloured dark green in the image. First, dihydroxyacetone phosphate (or glycerone phosphate) from glycolysis is used by the cytosolic enzyme glycerol-3-phosphate dehydrogenase [NAD(+)] to synthesize sn-glycerol 3-phosphate. Second, the mitochondrial outer membrane enzyme glycerol-3-phosphate acyltransferase esterifies an acyl-group to the sn-1 position of sn-glycerol 3-phosphate to form 1-acyl-sn-glycerol 3-phosphate (lysophosphatidic acid or LPA). Third, the enzyme 1-acyl-sn-glycerol-3-phosphate acyltransferase converts LPA into phosphatidic acid (PA or 1,2-diacyl-sn-glycerol 3-phosphate) by esterifying an acyl-group to the sn-2 position of the glycerol backbone. PA is then transferred to the inner mitochondrial membrane to continue cardiolipin synthesis. Fourth, magnesium-dependent phosphatidate cytidylyltransferase catalyzes the conversion of PA into CDP-diacylglycerol. Fifth, CDP-diacylglycerol--glycerol-3-phosphate 3-phosphatidyltransferase synthesizes phosphatidylglycerophosphate (PGP). Sixth, phosphatidylglycerophosphatase and protein-tyrosine phosphatase dephosphorylates PGP to form phosphatidylglycerol (PG). Last, cardiolipin synthase catalyzes the synthesis of cardiolipin by transferring a phosphatidyl group from a second CDP-diacylglycerol to PG. It requires a divalent metal cation cofactor.

## Proteins
Glycerol-3-phosphate dehydrogenase [NAD(+)], cytoplasmic (Gpd1, P13707); Glycerol-3-phosphate dehydrogenase [NAD(+)], cytoplasmic (Gpd1, Q5DTS5); 1-Acyl-sn-glycerol-3-phosphate acyltransferase epsilon (Agpat5, Q9D1E8); 1-acyl-sn-glycerol-3-phosphate acyltransferase epsilon (Agpat5, Q8CGN6); Phosphatidate cytidylyltransferase 2 (Cds2, Q99L43); Phosphatidate cytidylyltransferase 2 (Cds2, Q6NSU1); CDP-diacylglycerol--glycerol-3-phosphate 3-phosphatidyltransferase, mitochondrial (Pgs1, Q8BHF7); CDP-diacylglycerol--glycerol-3-phosphate 3-phosphatidyltransferase, mitochondrial (Pgs1, Q8R4R7); Phosphatidylglycerophosphatase and protein-tyrosine phosphatase 1 (Ptpmt1, Q66GT5); Phosphatidylglycerophosphatase and protein-tyrosine phosphatase 1 (Ptpmt1, Q9D622); Glycerol-3-phosphate acyltransferase; Cardiolipin synthase

## Genes in the diagram
Gpam, Crls1

## Metabolites
Coenzyme A; Cytidine monophosphate; Cytidine triphosphate; Dihydroxyacetone phosphate; Glycerol 3-phosphate; Hydrogen Ion; NAD; NADH; Pentadecanoyl-CoA; PG(16:0/16:0); Phosphate; Pyrophosphate; Undecanoyl-CoA; Water

## Reactions among these elements
1. Dihydroxyacetone phosphate + NADH => Glycerol 3-phosphate + NAD; enzyme: Glycerol-3-phosphate dehydrogenase [NAD(+)], cytoplasmic (Gpd1)